Organism: Homo sapiens
Category: Metabolic

## Summary
A triglyceride (TG, triacylglycerol, TAG, or triacylglyceride) is an ester derived from glycerol and three fatty acids. Triglycerides are the main constituents of body fat in humans and other animals, as well as vegetable fat. They are also present in the blood to enable the bidirectional transference of adipose fat and blood glucose from the liver, and are a major component of human skin oils. (Wikipedia) De novo biosynthesis of triglycerides is also known as the phosphatidic acid pathway, and it is mainly associated with the liver and adipose tissue. All membrane-localized enzymes are coloured dark green in the image. First, dihydroxyacetone phosphate (or glycerone phosphate) from glycolysis is used by the cytosolic enzyme glycerol-3-phosphate dehydrogenase [NAD(+)] to synthesize sn-glycerol 3-phosphate. Second, the mitochondrial outer membrane enzyme glycerol-3-phosphate acyltransferase esterifies an acyl-group to the sn-1 position of sn-glycerol 3-phosphate to form 1-acyl-sn-glycerol 3-phosphate (lysophosphatidic acid or LPA). The next three steps are localized to the endoplasmic reticulum membrane. The enzyme 1-acyl-sn-glycerol-3-phosphate acyltransferase converts LPA into phosphatidic acid (1,2-diacyl-sn-glycerol 3-phosphate) by esterifying an acyl-group to the sn-2 position of the glycerol backbone. Next, magnesium-dependent phosphatidate phosphatase catalyzes the conversion of phosphatidic acid into diacylglycerol. Last, the enzyme diacylglycerol O-acyltransferase synthesizes triacylglycerol from diacylglycerol and a fatty acyl-CoA.

## Proteins
Glycerol-3-phosphate acyltransferase 1, mitochondrial (GPAM, Q9HCL2); Glycerol-3-phosphate dehydrogenase [NAD(+)], cytoplasmic (GPD1, P21695); 1-acyl-sn-glycerol-3-phosphate acyltransferase alpha (AGPAT1, Q99943); Diacylglycerol O-acyltransferase 1 (DGAT1, O75907); Phosphatidate phosphatase LPIN1 (LPIN1, Q14693)

## Metabolites
Adrenoyl-CoA; Coenzyme A; DG(20:0/22:4(7Z,10Z,13Z,16Z)/0:0); Dihydroxyacetone phosphate; Eicosanoyl-CoA; Glycerol 3-phosphate; Hydrogen Ion; LPA(20:0/0:0); NAD; NADH; PA(20:0/22:4(7Z,10Z,13Z,16Z)); Phosphate; TG(20:0/22:4(7Z,10Z,13Z,16Z)/22:4(7Z,10Z,13Z,16Z)); Water

## Reactions
1. NADH + Dihydroxyacetone phosphate + Hydrogen Ion => NAD + Glycerol 3-phosphate; enzyme: Glycerol-3-phosphate dehydrogenase [NAD(+)], cytoplasmic (GPD1)
2. Eicosanoyl-CoA + Glycerol 3-phosphate => Coenzyme A + LPA(20:0/0:0); enzyme: Glycerol-3-phosphate acyltransferase 1, mitochondrial (GPAM)
3. LPA(20:0/0:0) + Adrenoyl-CoA => Coenzyme A + PA(20:0/22:4(7Z,10Z,13Z,16Z)); enzyme: 1-acyl-sn-glycerol-3-phosphate acyltransferase alpha (AGPAT1)
4. Water + PA(20:0/22:4(7Z,10Z,13Z,16Z)) => DG(20:0/22:4(7Z,10Z,13Z,16Z)/0:0) + Phosphate; enzyme: Phosphatidate phosphatase LPIN1 (LPIN1)
5. DG(20:0/22:4(7Z,10Z,13Z,16Z)/0:0) + Adrenoyl-CoA => Coenzyme A + TG(20:0/22:4(7Z,10Z,13Z,16Z)/22:4(7Z,10Z,13Z,16Z)); enzyme: Diacylglycerol O-acyltransferase 1 (DGAT1)

## Linked pathways
Glycolysis via Dihydroxyacetone phosphate

## References
PMID 18238778, PMID 21873652, PMID 16214399, PMID 8944226, PMID 24549054, PMID 7772607, PMID 14702039, PMID 17974005

Pathway: De Novo Triacylglycerol Biosynthesis TG(20:0/22:4(7Z,10Z,13Z,16Z)/22:4(7Z,10Z,13Z,16Z)) (SMP0019309, PW020184)